# Citrate cycle (TCA cycle) - Listeria monocytogenes J1816 (serotype 4b)
KEGG pathway lmoj00020
Organism: Listeria monocytogenes J1816 (serotype 4b) (Prokaryotes > Bacteria > Bacilli > Listeria)
Derived from the reference map by orthology, which does not show that the pathway is active here.
Class: Metabolism > Carbohydrate metabolism

## Citrate cycle, first carbon oxidation, oxaloacetate => 2-oxoglutarate (module M00010, complete in this genome)
1) Oxaloacetate + Acetyl-CoA <=> Citrate. Citrate + CoA <=> Acetyl-CoA + H2O + Oxaloacetate (R00351, EC 2.3.3.5). Catalysed by 2-methylcitrate synthase: LM220_19720.
2) Citrate <=> Isocitrate. Citrate <=> cis-Aconitate + H2O (R01325, EC 4.2.1.3). Catalysed by aconitate hydratase A / 2-methylisocitrate dehydratase: LM220_19840. Then: Isocitrate <=> cis-Aconitate + H2O (R01900, EC 4.2.1.3). Catalysed by aconitate hydratase A / 2-methylisocitrate dehydratase: LM220_19840. Alternatively: Citrate <=> Isocitrate (R01324, EC 4.2.1.3). Catalysed by aconitate hydratase A / 2-methylisocitrate dehydratase: LM220_19840.
3) Isocitrate => 2-Oxoglutarate. Isocitrate + NADP+ <=> Oxalosuccinate + NADPH + H+ (R01899, EC 1.1.1.42). Catalysed by isocitrate dehydrogenase: LM220_12127. Then: Oxalosuccinate <=> 2-Oxoglutarate + CO2 (R00268, EC 1.1.1.42). Catalysed by isocitrate dehydrogenase: LM220_12127. Alternatively: Isocitrate + NADP+ <=> 2-Oxoglutarate + CO2 + NADPH + H+ (R00267, EC 1.1.1.42). Catalysed by isocitrate dehydrogenase: LM220_12127.

## Pyruvate oxidation, pyruvate => acetyl-CoA (module M00307, complete in this genome)
1) Pyruvate + Thiamin diphosphate => 2-(alpha-Hydroxyethyl)thiamine diphosphate. Pyruvate + Thiamin diphosphate <=> 2-(alpha-Hydroxyethyl)thiamine diphosphate + CO2 (R00014, EC 1.2.4.1). Catalysed by pyruvate dehydrogenase E1 component subunit alpha: LM220_18730; pyruvate dehydrogenase E1 component subunit beta: LM220_05977.
2) 2-(alpha-Hydroxyethyl)thiamine diphosphate + Enzyme N6-(lipoyl)lysine <=> [Dihydrolipoyllysine-residue acetyltransferase] S-acetyldihydrolipoyllysine + Thiamin diphosphate (R03270, EC 1.2.4.1). Catalysed by pyruvate dehydrogenase E1 component subunit alpha: LM220_18730; pyruvate dehydrogenase E1 component subunit beta: LM220_05977.
3) [Dihydrolipoyllysine-residue acetyltransferase] S-acetyldihydrolipoyllysine <=> Acetyl-CoA + Enzyme N6-(dihydrolipoyl)lysine. Acetyl-CoA + Enzyme N6-(dihydrolipoyl)lysine <=> CoA + [Dihydrolipoyllysine-residue acetyltransferase] S-acetyldihydrolipoyllysine (R02569, EC 2.3.1.12). Catalysed by pyruvate dehydrogenase E2 component (dihydrolipoyllysine-residue acetyltransferase): LM220_05982.
* Alternative to steps 1-3: Pyruvate => Acetyl-CoA. Pyruvate + CoA + NAD+ <=> Acetyl-CoA + CO2 + NADH + H+ (R00209, EC 1.2.1.104). Catalysed by pyruvate dehydrogenase E1 component subunit alpha: LM220_18730; pyruvate dehydrogenase E1 component subunit beta: LM220_05977; dihydrolipoyl dehydrogenase: LM220_05987, LM220_19430; pyruvate dehydrogenase E2 component (dihydrolipoyllysine-residue acetyltransferase): LM220_05982. Alternatively: 2 Reduced ferredoxin + Acetyl-CoA + CO2 + 2 H+ <=> 2 Oxidized ferredoxin + Pyruvate + CoA (R01196, EC 1.2.7.1). Catalysed by pyruvate-ferredoxin/flavodoxin oxidoreductase: LM220_13062. Alternatively: Pyruvate + CoA + Oxidized flavodoxin <=> Acetyl-CoA + CO2 + Reduced flavodoxin (R10866, EC 1.2.8.1). Catalysed by pyruvate-ferredoxin/flavodoxin oxidoreductase: LM220_13062.
4) Enzyme N6-(dihydrolipoyl)lysine <=> Enzyme N6-(lipoyl)lysine. Enzyme N6-(dihydrolipoyl)lysine + NAD+ <=> Enzyme N6-(lipoyl)lysine + NADH + H+ (R07618, EC 1.8.1.4). Catalysed by dihydrolipoyl dehydrogenase: LM220_05987, LM220_19430.

## Further reactions
* Fumarate <=> (S)-Malate. (S)-Malate <=> Fumarate + H2O (R01082, EC 4.2.1.2). Catalysed by fumarate hydratase, class II: LM220_12537.
* Pyruvate => Oxaloacetate. ATP + Pyruvate + HCO3- <=> ADP + Orthophosphate + Oxaloacetate (R00344, EC 6.4.1.1). Catalysed by pyruvate carboxylase: LM220_06067.

## Modules complete in this genome
* Citrate cycle, first carbon oxidation, oxaloacetate => 2-oxoglutarate (M00010)
* Pyruvate oxidation, pyruvate => acetyl-CoA (M00307)
